Cardiolipin Biosynthesis CL(15:0/16:0/16:0/i-17:0) (SMP0279057)

Organism: Mus musculus
Category: Metabolite Pathway / Metabolic

Summary:
Cardiolipin (CL) is an important component of the inner mitochondrial membrane where it constitutes about 20% of the total lipid composition. It is essential for the optimal function of numerous enzymes that are involved in mitochondrial energy metabolism (Wikipedia). Cardiolipin biosynthesis occurs mainly in the mitochondria, but there also exists an alternative synthesis route for CDP-diacylglycerol that takes place in the endoplasmic reticulum. This second route may supplement this pathway. All membrane-localized enzymes are coloured dark green in the image. First, dihydroxyacetone phosphate (or glycerone phosphate) from glycolysis is used by the cytosolic enzyme glycerol-3-phosphate dehydrogenase [NAD(+)] to synthesize sn-glycerol 3-phosphate. Second, the mitochondrial outer membrane enzyme glycerol-3-phosphate acyltransferase esterifies an acyl-group to the sn-1 position of sn-glycerol 3-phosphate to form 1-acyl-sn-glycerol 3-phosphate (lysophosphatidic acid or LPA). Third, the enzyme 1-acyl-sn-glycerol-3-phosphate acyltransferase converts LPA into phosphatidic acid (PA or 1,2-diacyl-sn-glycerol 3-phosphate) by esterifying an acyl-group to the sn-2 position of the glycerol backbone. PA is then transferred to the inner mitochondrial membrane to continue cardiolipin synthesis. Fourth, magnesium-dependent phosphatidate cytidylyltransferase catalyzes the conversion of PA into CDP-diacylglycerol. Fifth, CDP-diacylglycerol--glycerol-3-phosphate 3-phosphatidyltransferase synthesizes phosphatidylglycerophosphate (PGP). Sixth, phosphatidylglycerophosphatase and protein-tyrosine phosphatase dephosphorylates PGP to form phosphatidylglycerol (PG). Last, cardiolipin synthase catalyzes the synthesis of cardiolipin by transferring a phosphatidyl group from a second CDP-diacylglycerol to PG. It requires a divalent metal cation cofactor.

Proteins:
Glycerol-3-phosphate dehydrogenase [NAD(+)], cytoplasmic (Gpd1, P13707); Glycerol-3-phosphate dehydrogenase [NAD(+)], cytoplasmic (Gpd1, Q5DTS5); 1-Acyl-sn-glycerol-3-phosphate acyltransferase epsilon (Agpat5, Q9D1E8); 1-acyl-sn-glycerol-3-phosphate acyltransferase epsilon (Agpat5, Q8CGN6); Phosphatidate cytidylyltransferase 2 (Cds2, Q99L43); Phosphatidate cytidylyltransferase 2 (Cds2, Q6NSU1); CDP-diacylglycerol--glycerol-3-phosphate 3-phosphatidyltransferase, mitochondrial (Pgs1, Q8BHF7); CDP-diacylglycerol--glycerol-3-phosphate 3-phosphatidyltransferase, mitochondrial (Pgs1, Q8R4R7); Phosphatidylglycerophosphatase and protein-tyrosine phosphatase 1 (Ptpmt1, Q66GT5); Phosphatidylglycerophosphatase and protein-tyrosine phosphatase 1 (Ptpmt1, Q9D622); Glycerol-3-phosphate acyltransferase; Cardiolipin synthase

Genes in the diagram:
Gpam, Crls1

Metabolites:
CDP-DG(15:0/16:0); Coenzyme A; Cytidine monophosphate; Cytidine triphosphate; Dihydroxyacetone phosphate; Glycerol 3-phosphate; Hydrogen Ion; LysoPA(15:0/0:0); NAD; NADH; PA(15:0/16:0); Pentadecanoyl-CoA; PG(16:0/16:0); PGP(15:0/16:0); Phosphate; Pyrophosphate; Water

Reactions among these elements:
1. Dihydroxyacetone phosphate + NADH => Glycerol 3-phosphate + NAD; enzyme: Glycerol-3-phosphate dehydrogenase [NAD(+)], cytoplasmic (Gpd1)
2. CDP-DG(15:0/16:0) + Glycerol 3-phosphate => PGP(15:0/16:0) + Cytidine monophosphate; enzyme: CDP-diacylglycerol--glycerol-3-phosphate 3-phosphatidyltransferase, mitochondrial
3. Pentadecanoyl-CoA + Glycerol 3-phosphate => Coenzyme A + LysoPA(15:0/0:0); enzyme: Glycerol-3-phosphate acyltransferase (Gpam), glycerol-3-phosphate acyltransferase

References:
PMID 3027100, PMID 3755721, PMID 3015943, PMID 1721057, PMID 16682971, PMID 16141072